Pyrimidine metabolism in an organism or community that the file does not name
Subsystem of M_xanthus_model_V5_2 (BondonMickael/M_xanthus-E_coli-Predation), a genome-scale metabolic model of an organism or community that the file does not name. It holds 64 reactions and 43 genes.
The model file names no subsystems; reactions are grouped by the subsystem or pathway that their identifiers have in BiGG, VMH, KEGG or MetaCyc, so a group may be only a fragment of its pathway.

1. ATP:CMP phosphotransferase, EC 2.7.4.14, 2.7.4.25
   ATP + CMP <-> ADP + CDP  (cytosol)
   Genes: MXAN_4037

2. 2'-Deoxycytidine diphosphate:oxidized-thioredoxin 2'-oxidoreductase, EC 1.17.4.1
   CDP + trdrd -> dCDP + H2O + trdox  (cytosol)
   Genes: MXAN_5058 and MXAN_5057

3. ATP:dCDP phosphotransferase [c], EC 2.7.4.6
   ATP + dCDP <-> ADP + dCTP  (cytosol)
   Genes: MXAN_3543

4. dCTP:cytidine 5'-phosphotransferase, EC 2.7.1.48
   Cytidine + dCTP <-> CMP + dCDP + H+  (cytosol)
   Genes: MXAN_4159

5. ATP:dCMP phosphotransferase [c], EC 2.7.4.14, 2.7.4.25
   ATP + dCMP <-> ADP + dCDP  (cytosol)
   Genes: MXAN_4037

6. dCTP:uridine 5'-phosphotransferase, EC 2.7.1.48
   dCTP + Uridine <-> dCDP + H+ + UMP  (cytosol)
   Genes: MXAN_4159

7. dATP:uridine 5'-phosphotransferase, EC 2.7.1.48
   dATP + Uridine <-> dADP + H+ + UMP  (cytosol)
   Genes: MXAN_4159

8. dATP:cytidine 5'-phosphotransferase, EC 2.7.1.48
   Cytidine + dATP <-> CMP + dADP + H+  (cytosol)
   Genes: MXAN_4159

9. dTTP:uridine 5'-phosphotransferase, EC 2.7.1.48
   TTP + Uridine <-> dTDP + H+ + UMP  (cytosol)
   Genes: MXAN_4159

10. dTTP:cytidine 5'-phosphotransferase, EC 2.7.1.48
   Cytidine + TTP <-> CMP + dTDP + H+  (cytosol)
   Genes: MXAN_4159

11. ATP:dTDP phosphotransferase [c], EC 2.7.4.6
   ATP + dTDP <-> ADP + TTP  (cytosol)
   Genes: MXAN_3543

12. ATP:dTMP phosphotransferase, EC 2.7.4.13, 2.7.4.9, 2.7.4.12
   ATP + dTMP + H+ <-> ADP + dTDP  (cytosol)
   Genes: MXAN_3412 and MXAN_2582

13. Uridine 5'-monophosphate phosphohydrolase, EC 3.1.3.5
   H2O + UMP -> Phosphate + Uridine  (cytosol)
   Genes: (MXAN_4313 and MXAN_5140 and MXAN_2236 and MXAN_6266 and MXAN_5361 and MXAN_4364 and MXAN_5325 and MXAN_2470 and MXAN_2661) or MXAN_4450 or (MXAN_5759 and MXAN_6322)

14. UTP:uridine 5'-phosphotransferase, EC 2.7.1.48
   Uridine + UTP <-> H+ + UDP + UMP  (cytosol)
   Genes: MXAN_4159

15. P1,P4-bis(5'-uridyl)-tetraphosphate uridylohydrolase [c], EC 3.6.1.17
   UppppU + H2O <-> 2 H+ + UMP + UTP  (cytosol)
   Genes: MXAN_6566

16. dGTP:uridine 5'-phosphotransferase, EC 2.7.1.48
   dGTP + Uridine <-> dGDP + H+ + UMP  (cytosol)
   Genes: MXAN_4159

17. ATP:UMP phosphotransferase [c], EC 2.7.4.22, 2.7.4.14, 2.7.4.4
   ATP + UMP <-> ADP + UDP  (cytosol)
   Genes: MXAN_5342

18. dUTP:uridine 5'-phosphotransferase, EC 2.7.1.48
   dUTP + Uridine <-> dUDP + H+ + UMP  (cytosol)
   Genes: MXAN_4159

19. dUTP:cytidine 5'-phosphotransferase, EC 2.7.1.48
   Cytidine + dUTP <-> CMP + dUDP + H+  (cytosol)
   Genes: MXAN_4159

20. ATP:dUDP phosphotransferase [c], EC 2.7.4.6
   ATP + dUDP <-> ADP + dUTP  (cytosol)
   Genes: MXAN_3543

21. dUTP nucleotidohydrolase, EC 3.6.1.23, 3.6.1.19
   dUTP + H2O -> dUMP + H+ + PPi  (cytosol)
   Genes: MXAN_2076

22. ATP:dUMP phosphotransferase [c], EC 2.7.4.9, 2.7.4.4
   ATP + dUMP <-> ADP + dUDP  (cytosol)
   Genes: MXAN_3412 and MXAN_2582

23. 2'-Deoxyuridine 5'-monophosphate phosphohydrolase [c], EC 3.1.3.5
   dUMP + H2O -> Deoxyuridine + Phosphate  (cytosol)
   Genes: (MXAN_4313 and MXAN_5140 and MXAN_2236 and MXAN_6266 and MXAN_5361 and MXAN_4364 and MXAN_5325 and MXAN_2470 and MXAN_2661) or MXAN_4450 or (MXAN_5759 and MXAN_6322)

24. ATP:deoxyuridine 5'-phosphotransferase, EC 2.7.1.21
   ATP + Deoxyuridine -> ADP + dUMP + H+  (cytosol)
   Genes: MXAN_5072

25. 5,10-Methylenetetrahydrofolate:dUMP C-methyltransferase, EC 2.1.1.45
   dUMP + 5-10-Methylenetetrahydrofolate -> Dihydrofolate + dTMP  (cytosol)
   Genes: MXAN_5942

26. Thymidylate 5'-phosphohydrolase, EC 3.1.3.5, 3.1.3.35
   dTMP + H2O -> Phosphate + Thymidine  (cytosol)
   Genes: (MXAN_4313 and MXAN_5140 and MXAN_2236 and MXAN_6266 and MXAN_5361 and MXAN_4364 and MXAN_5325 and MXAN_2470 and MXAN_2661) or MXAN_4450 or (MXAN_5759 and MXAN_6322)

27. thymidine:phosphate deoxy-alpha-D-ribosyltransferase [c], EC 2.4.2.2, 2.4.2.4
   Phosphate + Thymidine <-> deoxyribose-1-phosphate + Thymine  (cytosol)
   Genes: MXAN_5710

28. deoxyuridine:orthophosphate 2-deoxy-D-ribosyltransferase, EC 2.4.2.23, 2.4.2.3, 2.4.2.1, 2.4.2.4
   Deoxyuridine + Phosphate <-> deoxyribose-1-phosphate + Uracil  (cytosol)
   Genes: MXAN_2306 or MXAN_5710

29. Cytosine aminohydrolase, EC 3.5.4.1
   Cytosine + H2O + H+ <-> NH3 + Uracil  (cytosol)
   Genes: MXAN_5420

30. uracil hydro-lyase (adding D-ribose 5-phosphate;pseudouridine-5'-phosphate-forming) [c], EC 4.2.1.70, 3.2.-.-
   ribose-5-phosphate + Uracil <-> H2O + Pseudouridine 5'-phosphate  (cytosol)
   Genes: MXAN_3839

31. UMP:diphosphate phospho-alpha-D-ribosyltransferase [c], EC 2.4.2.9
   PRPP + Uracil -> H+ + PPi + UMP  (cytosol)
   Genes: MXAN_0124

32. Uridine:phosphate alpha-D-ribosyltransferase [c], EC 2.4.2.2, 2.4.2.3
   Phosphate + Uridine <-> Ribose 1-phosphate + Uracil  (cytosol)
   Genes: MXAN_5710

33. Cytidine:orthophosphate alpha-D-ribosyltransferase, EC 2.4.2.2
   Cytidine + Phosphate <-> Cytosine + Ribose 1-phosphate  (cytosol)
   Genes: MXAN_5710

34. Uridine ribohydrolase, EC 3.2.2.3, 3.2.2.8
   H2O + Uridine <-> D-Ribose + Uracil  (cytosol)

35. 5-Methylcytosine aminohydrolase, EC 3.5.4.1
   5-Methylcytosine + H2O + H+ <-> NH3 + Thymine  (cytosol)
   Genes: MXAN_5420

36. ATP:thymidine 5'-phosphotransferase, EC 2.7.1.21
   ATP + Thymidine -> ADP + dTMP + H+  (cytosol)
   Genes: MXAN_5072

37. Uridine triphosphate pyrophosphohydrolase, EC 3.6.1.8, 3.6.1.19
   H2O + UTP -> H+ + PPi + UMP  (cytosol)
   Genes: MXAN_4741

38. UTP:L-glutamine amido-ligase (ADP-forming) [c], EC 6.3.4.2
   ATP + L-Glutamine + H2O + UTP -> ADP + CTP + L-Glutamate + 2 H+ + Phosphate  (cytosol)
   Genes: MXAN_1096

39. ATP:CDP phosphotransferase [c], EC 2.7.4.6
   ATP + CDP <-> ADP + CTP  (cytosol)
   Genes: MXAN_3543

40. CTP diphosphohydrolase (diphosphate-forming) [c], EC 3.6.1.8, 3.6.1.-, 3.6.1.65
   CTP + H2O -> CMP + H+ + PPi  (cytosol)
   Genes: MXAN_4741

41. UTP:ammonia ligase(ADP-forming), EC 6.3.4.2
   ATP + NH3 + UTP -> ADP + CTP + 2 H+ + Phosphate  (cytosol)
   Genes: MXAN_1096

42. UTP:cytidine 5'-phosphotransferase, EC 2.7.1.48
   Cytidine + UTP <-> CMP + H+ + UDP  (cytosol)
   Genes: MXAN_4159

43. ATP:UDP phosphotransferase [c], EC 2.7.4.6
   ATP + UDP <-> ADP + UTP  (cytosol)
   Genes: MXAN_3543

44. GTP:uridine 5'-phosphotransferase, EC 2.7.1.48
   GTP + Uridine -> GDP + H+ + UMP  (cytosol)
   Genes: MXAN_4159

45. ATP:uridine 5'-phosphotransferase, EC 2.7.1.48
   ATP + Uridine -> ADP + H+ + UMP  (cytosol)
   Genes: MXAN_4159

46. ITP:uridine 5'-phosphotransferase, EC 2.7.1.48
   ITP + Uridine -> H+ + IDP + UMP  (cytosol)
   Genes: MXAN_4159

47. ITP:cytidine 5'-phosphotransferase, EC 2.7.1.48
   Cytidine + ITP <-> CMP + H+ + IDP  (cytosol)
   Genes: MXAN_4159

48. NADPH:oxidized-thioredoxin oxidoreductase [c], EC 1.8.1.9, 1.6.4.5
   H+ + NADPH + trdox -> NADP + trdrd  (cytosol)
   Genes: MXAN_0444 and MXAN_7357 and MXAN_1954

49. 2'-Deoxyuridine 5'-diphosphate:oxidized-thioredoxin 2'-oxidoreductase [c], EC 1.17.4.1
   trdrd + UDP -> dUDP + H2O + trdox  (cytosol)
   Genes: MXAN_5058 and MXAN_5057

50. ATP:2'-deoxy-5-hydroxymethylcytidine-5'-diphosphate phosphotransferase [c], EC 2.7.4.6
   2'-Deoxy-5-hydroxymethylcytidine-5'-diphosphate + ATP -> 2'-Deoxy-5-hydroxymethylcytidine-5'-triphosphate + ADP  (cytosol)
   Genes: MXAN_3543

51. 2'-Deoxycytidine 5'-monophosphate phosphohydrolase, EC 3.1.3.-, 3.1.3.5
   dCMP + H2O -> Deoxycytidine + Phosphate  (cytosol)
   Genes: (MXAN_4313 and MXAN_5140 and MXAN_2236 and MXAN_6266 and MXAN_5361 and MXAN_4364 and MXAN_5325 and MXAN_2470 and MXAN_2661) or MXAN_4450 or (MXAN_5759 and MXAN_6322)

52. Deoxycytidine aminohydrolase, EC 3.5.4.14, 3.5.4.5
   Deoxycytidine + H2O + H+ -> Deoxyuridine + NH3  (cytosol)
   Genes: MXAN_5706

53. orotidine-5'-phosphate carboxy-lyase (UMP-forming) [c], EC 4.1.1.23
   H+ + Orotidylic acid -> CO2 + UMP  (cytosol)
   Genes: MXAN_5910

54. dCMP aminohydrolase, EC 3.5.4.12
   dCMP + H2O + H+ -> dUMP + NH3  (cytosol)
   Genes: MXAN_4044

55. Orotidine-5'-phosphate:diphosphate phospho-alpha-D-ribosyl-transferase [c], EC 2.4.2.10
   H+ + Orotidylic acid + PPi <-> Orotate + PRPP  (cytosol)
   Genes: MXAN_4633

56. (S)-Dihydroorotate amidohydrolase, EC 3.5.2.3
   S-Dihydroorotate + H2O <-> N-Carbamoyl-L-aspartate + H+  (cytosol)
   Genes: MXAN_3511

57. Cytidine-5'-monophosphate phosphohydrolase, EC 3.1.3.91, 3.1.3.5
   CMP + H2O -> Cytidine + Phosphate  (cytosol)
   Genes: (MXAN_4313 and MXAN_5140 and MXAN_2236 and MXAN_6266 and MXAN_5361 and MXAN_4364 and MXAN_5325 and MXAN_2470 and MXAN_2661) or MXAN_4450 or (MXAN_5759 and MXAN_6322)

58. GTP:cytidine 5'-phosphotransferase, EC 2.7.1.-, 2.7.1.48
   Cytidine + GTP -> CMP + GDP + H+  (cytosol)
   Genes: MXAN_4159

59. ATP:cytidine 5'-phosphotransferase, EC 2.7.1.-, 2.7.1.48, 2.7.1.213
   ATP + Cytidine -> ADP + CMP + H+  (cytosol)
   Genes: MXAN_4159

60. dGTP:cytidine 5'-phosphotransferase, EC 2.7.1.48
   Cytidine + dGTP -> CMP + dGDP + H+  (cytosol)
   Genes: MXAN_4159

61. Cytidine aminohydrolase, EC 3.5.4.5
   Cytidine + H2O + H+ -> NH3 + Uridine  (cytosol)
   Genes: MXAN_5706

62. hydrogen-carbonate:L-glutamine amido-ligase (ADP-forming, carbamate-phosphorylating) [c], EC 6.3.5.5
   2 ATP + L-Glutamine + H2O + H2CO3 -> 2 ADP + Carbamoylphosphate + L-Glutamate + 2 H+ + Phosphate  (cytosol)
   Genes: MXAN_3512 and MXAN_3388

63. Carbamoyl-phosphate:L-aspartate carbamoyltransferase, EC 2.1.3.2
   L-Aspartate + Carbamoylphosphate -> N-Carbamoyl-L-aspartate + H+ + Phosphate  (cytosol)
   Genes: MXAN_3510

64. 3-hydroxypropionate:NADP+ oxidoreductase [c], EC 1.1.1.-, 1.1.1.298
   Hydracrylic acid + NADP <-> H+ + 3-Oxopropanoate + NADPH  (cytosol)
   Genes: MXAN_6869

Genes: MXAN_4037, MXAN_3543, MXAN_4159, MXAN_4313, MXAN_5140, MXAN_2236, MXAN_6266, MXAN_5361, MXAN_4364, MXAN_5325, MXAN_2470, MXAN_2661, MXAN_4450, MXAN_5759, MXAN_6322, MXAN_5910, MXAN_5420, MXAN_4044, MXAN_4633, MXAN_3511, MXAN_4741, MXAN_5710, MXAN_5072, MXAN_3839, MXAN_0124, MXAN_1096, MXAN_3510, MXAN_6566, MXAN_3512, MXAN_3388, MXAN_3412, MXAN_2582, MXAN_5706, MXAN_5058, MXAN_5057, MXAN_5342, MXAN_2306, MXAN_2076, MXAN_0444, MXAN_7357, MXAN_1954, MXAN_5942, MXAN_6869